Valine, leucine, and isoleucine metabolism in an organism or community that the file does not name
Subsystem of C1R06 (sirno/niche_expansion_data), a genome-scale metabolic model of an organism or community that the file does not name. It holds 20 reactions and 16 genes.
The model file names no subsystems; reactions are grouped by the subsystem or pathway that their identifiers have in BiGG, VMH, KEGG or MetaCyc, so a group may be only a fragment of its pathway.

reaction | equation | compartment | EC | gene rule | PMID
3-hydroxyisobutyryl-CoA hydrolase | H2O + (S)-3-Hydroxyisobutyryl-CoA -> CoA + H+ + 3-Hydroxy-2-methylpropanoate | cytosol | 3.1.2.4 | - | -
3-hydroxyisobutyrate dehydrogenase | NAD+ + 3-Hydroxy-2-methylpropanoate -> H+ + NADH + (S)-Methylmalonate semialdehyde | cytosol | 1.1.1.35 | SEED_fig_6666666_304724_peg_1807 | -
Acetolactate synthase | H+ + 2 Pyruvate -> (S)-2-Acetolactate + CO2 | cytosol | 2.2.1.6 | SEED_fig_6666666_304724_peg_2077 or (SEED_fig_6666666_304724_peg_2805 and SEED_fig_6666666_304724_peg_2806) | -
Ketol-acid reductoisomerase (2,3-dihydroxy-3-methylbutanoate) | (R)-2,3-Dihydroxy-3-methylbutanoate + NADP+ <-> (S)-2-Acetolactate + H+ + NADPH | cytosol | 1.1.1.86 | SEED_fig_6666666_304724_peg_3403 | -
Acyl CoA dehydrogenase  isobutyryl CoA | O2 + 2 Isobutyryl-CoA -> 2 H2O + 2 2-Methylprop-2-enoyl-CoA | cytosol | 1.3.99.2 | SEED_fig_6666666_304724_peg_1810 | -
Dihydroxy-acid dehydratase (2,3-dihydroxy-3-methylbutanoate) | (R)-2,3-Dihydroxy-3-methylbutanoate -> 3-Methyl-2-oxobutanoate + H2O | cytosol | 4.2.1.9 | SEED_fig_6666666_304724_peg_2084 or SEED_fig_6666666_304724_peg_2111 | -
2-isopropylmalate synthase | 3-Methyl-2-oxobutanoate + Acetyl-CoA + H2O -> 3-Carboxy-3-hydroxy-4-methylpentanoate + CoA + H+ | cytosol | 2.3.3.13 | SEED_fig_6666666_304724_peg_1884 or SEED_fig_6666666_304724_peg_3399 | -
2-isopropylmalate hydratase | 2-Isopropylmaleate + H2O <-> 3-Carboxy-3-hydroxy-4-methylpentanoate | cytosol | 4.2.1.33 | SEED_fig_6666666_304724_peg_1718 and SEED_fig_6666666_304724_peg_1719 | -
Valine dehydrogenase | H2O + NAD+ + L-Valine <-> 3-Methyl-2-oxobutanoate + H+ + NADH + Ammonium | cytosol | 1.4.1.23, 1.4.1.9 | SEED_fig_6666666_304724_peg_2937 | -
Valine transaminase | 2-Oxoglutarate + L-Valine <-> 3-Methyl-2-oxobutanoate + L-Glutamate | cytosol | 2.6.1.6 | SEED_fig_6666666_304724_peg_2121 | -
Isoleucine transaminase | 2-Oxoglutarate + L-Isoleucine <-> (S)-3-Methyl-2-oxopentanoate + L-Glutamate | cytosol | 2.6.1.42 | SEED_fig_6666666_304724_peg_2121 | -
Leucine transaminase | 2-Oxoglutarate + L-Leucine <-> 4-Methyl-2-oxopentanoate + L-Glutamate | cytosol | 2.6.1.67 | SEED_fig_6666666_304724_peg_2121 | -
L leucine dehydrogenase | H2O + L-Leucine + NAD+ <-> 4-Methyl-2-oxopentanoate + H+ + NADH + Ammonium | cytosol | 1.4.1.9 | SEED_fig_6666666_304724_peg_2937 | -
3-isopropylmalate dehydrogenase | 3-Carboxy-2-hydroxy-4-methylpentanoate + NAD+ -> 3-Carboxy-4-methyl-2-oxopentanoate + H+ + NADH | cytosol | 1.1.1.85 | SEED_fig_6666666_304724_peg_1717 | -
2-Oxo-4-methyl-3-carboxypentanoate decarboxylation | 3-Carboxy-4-methyl-2-oxopentanoate + H+ -> 4-Methyl-2-oxopentanoate + CO2 | cytosol | 1.1.1.85 | none (spontaneous) | -
3-isopropylmalate dehydratase | 3-Carboxy-2-hydroxy-4-methylpentanoate <-> 2-Isopropylmaleate + H2O | cytosol | 4.2.1.33 | SEED_fig_6666666_304724_peg_1718 and SEED_fig_6666666_304724_peg_1719 | -
L-threonine deaminase | L-Threonine -> 2-Oxobutanoate + Ammonium | cytosol | 4.3.1.19 | SEED_fig_6666666_304724_peg_1465 | -
2-aceto-2-hydroxybutanoate synthase | 2-Oxobutanoate + H+ + Pyruvate -> (S)-2-Aceto-2-hydroxybutanoate + CO2 | cytosol | 2.2.1.6 | SEED_fig_6666666_304724_peg_2077 or (SEED_fig_6666666_304724_peg_2805 and SEED_fig_6666666_304724_peg_2806) | -
Ketol-acid reductoisomerase (2-Acetolactate) | (S)-2-Aceto-2-hydroxybutanoate + H+ + NADPH <-> (R)-2,3-Dihydroxy-3-methylpentanoate + NADP+ | cytosol | 1.1.1.86 | SEED_fig_6666666_304724_peg_3403 | -
Dihydroxy-acid dehydratase (2,3-dihydroxy-3-methylpentanoate) | (R)-2,3-Dihydroxy-3-methylpentanoate -> (S)-3-Methyl-2-oxopentanoate + H2O | cytosol | 4.2.1.9 | SEED_fig_6666666_304724_peg_2084 or SEED_fig_6666666_304724_peg_2111 | -